One subsystem of 831.0 (lanl/friendlyNets), a genome-scale metabolic model of Butyrivibrio fibrisolvens: 10 reactions and 9 genes.
The model file names no subsystems; reactions are grouped by the subsystem or pathway that their identifiers have in BiGG, VMH, KEGG or MetaCyc, so a group may be only a fragment of its pathway.

reaction | equation | compartment | EC | gene rule | PMID
GDP-mannose 4,6-hydro-lyase (GDP-4-dehydro-6-deoxy-D-mannose-forming) | GDP-mannose => GDP-4-dehydro-D-rhamnose + H2O | cytosol | 4.2.1.47 | WP_022753749.1 | -
GDP-L-fucose:NADP+ 4-oxidoreductase (3,5-epimerizing) | GDP-L-fucose + NADP <=> NADPH + H+ + GDP-4-dehydro-D-rhamnose | cytosol | 1.1.1.271 | WP_110072575.1 | -
ATP:D-fructose-1-phosphate 6-phosphotransferase | ATP + D-fructose-1-phosphate => ADP + H+ + D-fructose-1,6-bisphosphate | cytosol | 2.7.1.56 | WP_110073086.1 | -
D-Fructose 1-phosphate D-glyceraldehyde-3-phosphate-lyase | D-fructose-1-phosphate <=> D-Glyceraldehyde + Glycerone-phosphate | cytosol | 4.1.2.13 | WP_022755333.1 or WP_027218983.1 | -
L-Rhamnulose-1-phosphate lactaldehyde-lyase | L-Rhamnulose 1-phosphate <=> Glycerone-phosphate + L-Lactaldehyde | cytosol | 4.1.2.19 | WP_022754652.1 | -
L-Rhamnose ketol-isomerase | L-Rhamnose <=> L-Rhamnulose | cytosol | 5.3.1.14 | WP_110073673.1 | -
ATP:L-rhamnulose 1-phosphotransferase | L-Rhamnulose + ATP => L-Rhamnulose 1-phosphate + ADP + H+ | cytosol | 2.7.1.5 | WP_110073674.1 | -
L-Rhamnose ketol-isomerase | beta-L-Rhamnose <=> L-Rhamnulose | cytosol | 5.3.1.14 | WP_110073673.1 | -
L-Rhamnose ketol-isomerase | alpha-L-Rhamnose <=> L-Rhamnulose | cytosol | 5.3.1.14 | WP_110073673.1 | -
D-Mannose 6-phosphate 1,6-phosphomutase | D-mannose-6-phosphate <=> D-Mannose1-phosphate | cytosol | 5.4.2.8 | WP_110072672.1 | -

Genes: WP_022753749.1, WP_110073086.1, WP_110073674.1, WP_022755333.1, WP_027218983.1, WP_110072575.1, WP_110073673.1, WP_022754652.1, WP_110072672.1

Subsystem: Fructose and mannose metabolism